modelPtHT (jdtibochab/sensitivityAnalysis): Phosphoglycerolipid metabolism (part 3 of 5)
Organism: Phaeodactylum tricornutum CCAP 1055/1
628 reactions and 32 genes.

- Hexadecenoyl-CoA (n-C16:1CoA) + 1-4,7,10,13,16,19-Docosahexaenoyl-sn-glycerol-3-phosphate => CoA + 1-4,7,10,13,16,19-docosahexaenoyl-2-9-hexadecenoyl-sn-glycerol-3-phosphate in the cytosol. 1-4,7,10,13,16,19-Docosahexaenoyl-sn-glycerol-3-phosphate O-acyltransferase (C16:1(9Z)) (CoA Substrate), encoded by PHATRDRAFT_42446 or PHATRDRAFT_54974.
- H2O + 1-4,7,10,13,16,19-docosahexaenoyl-2-9-hexadecenoyl-sn-glycerol-3-phosphate => Phosphate + 1,2-Diacyl-sn-glycerol(22:6(4Z,7Z,10Z,13Z,16Z,19Z)/16:1(9Z)) in the cytosol. Phosphatidate phosphatase (22:6(4Z,7Z,10Z,13Z,16Z,19Z)/16:1(9Z)), encoded by PHATRDRAFT_43773 or PHATRDRAFT_39949 or PHATRDRAFT_40261.
- CDPcholine + 1,2-Diacyl-sn-glycerol(22:6(4Z,7Z,10Z,13Z,16Z,19Z)/16:1(9Z)) => H+ + CMP + Phosphatidylcholine(22:6(4Z,7Z,10Z,13Z,16Z,19Z)/16:1(9Z)) in the cytosol. CDP-choline: diacylglycerol choline phosphotransferase (22:6(4Z,7Z,10Z,13Z,16Z,19Z)/16:1(9Z)), encoded by PHATRDRAFT_37086 or PHATRDRAFT_33864.
- ATP + 1,2-Diacyl-sn-glycerol(22:6(4Z,7Z,10Z,13Z,16Z,19Z)/16:1(9Z)) => H+ + ADP + 1-4,7,10,13,16,19-docosahexaenoyl-2-9-hexadecenoyl-sn-glycerol-3-phosphate in the cytosol. Diacylglycerol kinase(22:6(4Z,7Z,10Z,13Z,16Z,19Z)/16:1(9Z)), encoded by PHATRDRAFT_14202.
- CDPethanolamine + 1,2-Diacyl-sn-glycerol(22:6(4Z,7Z,10Z,13Z,16Z,19Z)/16:1(9Z)) => H+ + CMP + Phosphatidylethanolamine(22:6(4Z,7Z,10Z,13Z,16Z,19Z)/16:1(9Z)) in the cytosol. CDP-ethanolamine: diacylglycerol ethanolamine phosphotransferase (22:6(4Z,7Z,10Z,13Z,16Z,19Z)/16:1(9Z)), encoded by PHATRDRAFT_37086 or PHATRDRAFT_33864.
- Octadecanoyl-coa + 1-4,7,10,13,16,19-Docosahexaenoyl-sn-glycerol-3-phosphate => CoA + 1-4,7,10,13,16,19-docosahexaenoyl-2-octadecanoyl-sn-glycerol-3-phosphate in the cytosol. 1-4,7,10,13,16,19-Docosahexaenoyl-sn-glycerol-3-phosphate O-acyltransferase (C18:0) (CoA Substrate), encoded by PHATRDRAFT_42446 or PHATRDRAFT_54974.
- H2O + 1-4,7,10,13,16,19-docosahexaenoyl-2-octadecanoyl-sn-glycerol-3-phosphate => Phosphate + 1,2-Diacyl-sn-glycerol(22:6(4Z,7Z,10Z,13Z,16Z,19Z)/18:0) in the cytosol. Phosphatidate phosphatase (22:6(4Z,7Z,10Z,13Z,16Z,19Z)/18:0), encoded by PHATRDRAFT_43773 or PHATRDRAFT_39949 or PHATRDRAFT_40261.
- CDPcholine + 1,2-Diacyl-sn-glycerol(22:6(4Z,7Z,10Z,13Z,16Z,19Z)/18:0) => H+ + CMP + Phosphatidylcholine(22:6(4Z,7Z,10Z,13Z,16Z,19Z)/18:0) in the cytosol. CDP-choline: diacylglycerol choline phosphotransferase (22:6(4Z,7Z,10Z,13Z,16Z,19Z)/18:0), encoded by PHATRDRAFT_37086 or PHATRDRAFT_33864.
- ATP + 1,2-Diacyl-sn-glycerol(22:6(4Z,7Z,10Z,13Z,16Z,19Z)/18:0) => H+ + ADP + 1-4,7,10,13,16,19-docosahexaenoyl-2-octadecanoyl-sn-glycerol-3-phosphate in the cytosol. Diacylglycerol kinase(22:6(4Z,7Z,10Z,13Z,16Z,19Z)/18:0), encoded by PHATRDRAFT_14202.
- CDPethanolamine + 1,2-Diacyl-sn-glycerol(22:6(4Z,7Z,10Z,13Z,16Z,19Z)/18:0) => H+ + CMP + Phosphatidylethanolamine(22:6(4Z,7Z,10Z,13Z,16Z,19Z)/18:0) in the cytosol. CDP-ethanolamine: diacylglycerol ethanolamine phosphotransferase (22:6(4Z,7Z,10Z,13Z,16Z,19Z)/18:0), encoded by PHATRDRAFT_37086 or PHATRDRAFT_33864.
- Octadecenoyl-CoA (n-C18:1CoA) + 1-4,7,10,13,16,19-Docosahexaenoyl-sn-glycerol-3-phosphate => CoA + 1-4,7,10,13,16,19-docosahexaenoyl-2-9-octadecenoyl-sn-glycerol-3-phosphate in the cytosol. 1-4,7,10,13,16,19-Docosahexaenoyl-sn-glycerol-3-phosphate O-acyltransferase (C18:1(9Z)) (CoA Substrate), encoded by PHATRDRAFT_42446 or PHATRDRAFT_54974.
- H2O + 1-4,7,10,13,16,19-docosahexaenoyl-2-9-octadecenoyl-sn-glycerol-3-phosphate => Phosphate + 1,2-Diacyl-sn-glycerol(22:6(4Z,7Z,10Z,13Z,16Z,19Z)/18:1(9Z)) in the cytosol. Phosphatidate phosphatase (22:6(4Z,7Z,10Z,13Z,16Z,19Z)/18:1(9Z)), encoded by PHATRDRAFT_43773 or PHATRDRAFT_39949 or PHATRDRAFT_40261.
- CDPcholine + 1,2-Diacyl-sn-glycerol(22:6(4Z,7Z,10Z,13Z,16Z,19Z)/18:1(9Z)) => H+ + CMP + Phosphatidylcholine(22:6(4Z,7Z,10Z,13Z,16Z,19Z)/18:1(9Z)) in the cytosol. CDP-choline: diacylglycerol choline phosphotransferase (22:6(4Z,7Z,10Z,13Z,16Z,19Z)/18:1(9Z)), encoded by PHATRDRAFT_37086 or PHATRDRAFT_33864.
- ATP + 1,2-Diacyl-sn-glycerol(22:6(4Z,7Z,10Z,13Z,16Z,19Z)/18:1(9Z)) => H+ + ADP + 1-4,7,10,13,16,19-docosahexaenoyl-2-9-octadecenoyl-sn-glycerol-3-phosphate in the cytosol. Diacylglycerol kinase(22:6(4Z,7Z,10Z,13Z,16Z,19Z)/18:1(9Z)), encoded by PHATRDRAFT_14202.
- CDPethanolamine + 1,2-Diacyl-sn-glycerol(22:6(4Z,7Z,10Z,13Z,16Z,19Z)/18:1(9Z)) => H+ + CMP + Phosphatidylethanolamine(22:6(4Z,7Z,10Z,13Z,16Z,19Z)/18:1(9Z)) in the cytosol. CDP-ethanolamine: diacylglycerol ethanolamine phosphotransferase (22:6(4Z,7Z,10Z,13Z,16Z,19Z)/18:1(9Z)), encoded by PHATRDRAFT_37086 or PHATRDRAFT_33864.
- Timnodonyl coenzyme A + 1-4,7,10,13,16,19-Docosahexaenoyl-sn-glycerol-3-phosphate => CoA + 1-4,7,10,13,16,19-docosahexaenoyl-2-5,8,11,14,17-eicosapentaenoyl-sn-glycerol-3-phosphate in the cytosol. 1-4,7,10,13,16,19-Docosahexaenoyl-sn-glycerol-3-phosphate O-acyltransferase (C20:5(5Z,8Z,11Z,14Z,17Z)) (CoA Substrate), encoded by PHATRDRAFT_42446 or PHATRDRAFT_54974.
- H2O + 1-4,7,10,13,16,19-docosahexaenoyl-2-5,8,11,14,17-eicosapentaenoyl-sn-glycerol-3-phosphate => Phosphate + 1,2-Diacyl-sn-glycerol(22:6(4Z,7Z,10Z,13Z,16Z,19Z)/20:5(5Z,8Z,11Z,14Z,17Z)) in the cytosol. Phosphatidate phosphatase (22:6(4Z,7Z,10Z,13Z,16Z,19Z)/20:5(5Z,8Z,11Z,14Z,17Z)), encoded by PHATRDRAFT_43773 or PHATRDRAFT_39949 or PHATRDRAFT_40261.
- CDPcholine + 1,2-Diacyl-sn-glycerol(22:6(4Z,7Z,10Z,13Z,16Z,19Z)/20:5(5Z,8Z,11Z,14Z,17Z)) => H+ + CMP + Phosphatidylcholine(22:6(4Z,7Z,10Z,13Z,16Z,19Z)/20:5(5Z,8Z,11Z,14Z,17Z)) in the cytosol. CDP-choline: diacylglycerol choline phosphotransferase (22:6(4Z,7Z,10Z,13Z,16Z,19Z)/20:5(5Z,8Z,11Z,14Z,17Z)), encoded by PHATRDRAFT_37086 or PHATRDRAFT_33864.
- ATP + 1,2-Diacyl-sn-glycerol(22:6(4Z,7Z,10Z,13Z,16Z,19Z)/20:5(5Z,8Z,11Z,14Z,17Z)) => H+ + ADP + 1-4,7,10,13,16,19-docosahexaenoyl-2-5,8,11,14,17-eicosapentaenoyl-sn-glycerol-3-phosphate in the cytosol. Diacylglycerol kinase(22:6(4Z,7Z,10Z,13Z,16Z,19Z)/20:5(5Z,8Z,11Z,14Z,17Z)), encoded by PHATRDRAFT_14202.
- CDPethanolamine + 1,2-Diacyl-sn-glycerol(22:6(4Z,7Z,10Z,13Z,16Z,19Z)/20:5(5Z,8Z,11Z,14Z,17Z)) => H+ + CMP + Phosphatidylethanolamine(22:6(4Z,7Z,10Z,13Z,16Z,19Z)/20:5(5Z,8Z,11Z,14Z,17Z)) in the cytosol. CDP-ethanolamine: diacylglycerol ethanolamine phosphotransferase (22:6(4Z,7Z,10Z,13Z,16Z,19Z)/20:5(5Z,8Z,11Z,14Z,17Z)), encoded by PHATRDRAFT_37086 or PHATRDRAFT_33864.
- Cervonyl coenzyme A + 1-4,7,10,13,16,19-Docosahexaenoyl-sn-glycerol-3-phosphate => CoA + 1-4,7,10,13,16,19-docosahexaenoyl-2-4,7,10,13,16,19-docosahexaenoyl-sn-glycerol-3-phosphate in the cytosol. 1-4,7,10,13,16,19-Docosahexaenoyl-sn-glycerol-3-phosphate O-acyltransferase (C22:6(4Z,7Z,10Z,13Z,16Z,19Z)) (CoA Substrate), encoded by PHATRDRAFT_42446 or PHATRDRAFT_54974.
- H2O + 1-4,7,10,13,16,19-docosahexaenoyl-2-4,7,10,13,16,19-docosahexaenoyl-sn-glycerol-3-phosphate => Phosphate + 1,2-Diacyl-sn-glycerol(22:6(4Z,7Z,10Z,13Z,16Z,19Z)/22:6(4Z,7Z,10Z,13Z,16Z,19Z)) in the cytosol. Phosphatidate phosphatase (22:6(4Z,7Z,10Z,13Z,16Z,19Z)/22:6(4Z,7Z,10Z,13Z,16Z,19Z)), encoded by PHATRDRAFT_43773 or PHATRDRAFT_39949 or PHATRDRAFT_40261.
- CDPcholine + 1,2-Diacyl-sn-glycerol(22:6(4Z,7Z,10Z,13Z,16Z,19Z)/22:6(4Z,7Z,10Z,13Z,16Z,19Z)) => H+ + CMP + Phosphatidylcholine(22:6(4Z,7Z,10Z,13Z,16Z,19Z)/22:6(4Z,7Z,10Z,13Z,16Z,19Z)) in the cytosol. CDP-choline: diacylglycerol choline phosphotransferase (22:6(4Z,7Z,10Z,13Z,16Z,19Z)/22:6(4Z,7Z,10Z,13Z,16Z,19Z)), encoded by PHATRDRAFT_37086 or PHATRDRAFT_33864.
- ATP + 1,2-Diacyl-sn-glycerol(22:6(4Z,7Z,10Z,13Z,16Z,19Z)/22:6(4Z,7Z,10Z,13Z,16Z,19Z)) => H+ + ADP + 1-4,7,10,13,16,19-docosahexaenoyl-2-4,7,10,13,16,19-docosahexaenoyl-sn-glycerol-3-phosphate in the cytosol. Diacylglycerol kinase(22:6(4Z,7Z,10Z,13Z,16Z,19Z)/22:6(4Z,7Z,10Z,13Z,16Z,19Z)), encoded by PHATRDRAFT_14202.
- CDPethanolamine + 1,2-Diacyl-sn-glycerol(22:6(4Z,7Z,10Z,13Z,16Z,19Z)/22:6(4Z,7Z,10Z,13Z,16Z,19Z)) => H+ + CMP + Phosphatidylethanolamine(22:6(4Z,7Z,10Z,13Z,16Z,19Z)/22:6(4Z,7Z,10Z,13Z,16Z,19Z)) in the cytosol. CDP-ethanolamine: diacylglycerol ethanolamine phosphotransferase (22:6(4Z,7Z,10Z,13Z,16Z,19Z)/22:6(4Z,7Z,10Z,13Z,16Z,19Z)), encoded by PHATRDRAFT_37086 or PHATRDRAFT_33864.
- Glycerol 3-phosphate + Linoleic coenzyme A => CoA + 1-octadec-9-12-dienoyl-sn-glycerol 3-phosphate in the cytosol. Glycerol-3-phosphate: acyl-coa acyltransferase C18:2(9Z,12Z), encoded by GPT1.
- Linoleic coenzyme A + 1-octadec-9-12-dienoyl-sn-glycerol 3-phosphate => CoA + 1,2-dioctadec-9-12-dienoyl-sn-glycerol 3-phosphate in the cytosol. 1-(9Z,12Z)-octadecadienoyl-sn-glycerol-3-phosphate O-acyltransferase (18:2(9Z,12Z)) (CoA Substrate), encoded by PHATRDRAFT_42446 or PHATRDRAFT_54974.
- H2O + 1,2-dioctadec-9-12-dienoyl-sn-glycerol 3-phosphate => Phosphate + 1,2-Diacyl-sn-glycerol (dioctadec-9-12-dienoyl, n-C18 2) in the cytosol. Phosphatidate phosphatase (n-C18 2), encoded by PHATRDRAFT_43773 or PHATRDRAFT_39949 or PHATRDRAFT_40261.
- ATP + 1,2-Diacyl-sn-glycerol (dioctadec-9-12-dienoyl, n-C18 2) => H+ + ADP + 1,2-dioctadec-9-12-dienoyl-sn-glycerol 3-phosphate in the cytosol. Diacylglycerol kinase(18:2(9Z,12Z)/18:2(9Z,12Z)), encoded by PHATRDRAFT_14202.
- H+ + CTP + 1,2-dioctadec-9-12-dienoyl-sn-glycerol 3-phosphate => Diphosphate + CDP-1,2-diacyl-sn-glycerol(18:2(9Z,12Z)/18:2(9Z,12Z)) in the cytosol. CDP-diacylglycerol synthase(18:2(9Z,12Z)/18:2(9Z,12Z)), encoded by PHATRDRAFT_draft559 or PHATRDRAFT_47250.
- Myo-Inositol + CDP-1,2-diacyl-sn-glycerol(18:2(9Z,12Z)/18:2(9Z,12Z)) => H+ + CMP + Phosphatidylinositol(18:2(9Z,12Z)/18:2(9Z,12Z)) in the cytosol. CDP-diacylglycerol: myo-inositol 3-phosphatidyl transferase (18:2(9Z,12Z)/18:2(9Z,12Z)), encoded by PHATRDRAFT_43010.
- CDPethanolamine + 1,2-Diacyl-sn-glycerol (dioctadec-9-12-dienoyl, n-C18 2) => H+ + CMP + Phosphatidylethanolamine(18:2(9Z,12Z)/18:2(9Z,12Z)) in the cytosol. CDP-ethanolamine: diacylglycerol ethanolamine phosphotransferase (18:2(9Z,12Z)/18:2(9Z,12Z)), encoded by PHATRDRAFT_37086 or PHATRDRAFT_33864.
- CDPcholine + 1,2-Diacyl-sn-glycerol (dioctadec-9-12-dienoyl, n-C18 2) => H+ + CMP + Phosphatidylcholine(18:2(9Z,12Z)/18:2(9Z,12Z)) in the cytosol. CDP-choline: diacylglycerol choline phosphotransferase (18:2(9Z,12Z)/18:2(9Z,12Z)), encoded by PHATRDRAFT_37086 or PHATRDRAFT_33864.
- H+ + NADH + Dihydroxyacetone phosphate <=> NAD+ + Glycerol 3-phosphate in the chloroplast. Glycerol-3-phosphate dehydrogenase (NAD) (EC 1.1.1.8, 1.1.1.94), encoded by PHATRDRAFT_bd1880 or PHATRDRAFT_8975.
- Glycerol 3-phosphate + CDP-1,2-diacyl-sn-glycerol(16:1(9Z)/16:0) => H+ + CMP + Phosphatidylglycerophosphate(16:1(9Z)/16:0) in the chloroplast. Phosphatidylglycerol phosphate synthetase (16:1(9Z)/16:0) chloroplast, encoded by PHATRDRAFT_8663.
- H2O + Phosphatidylglycerophosphate(16:1(9Z)/16:0) => Phosphate + Phosphatidylglycerol(16:1(9Z)/16:0) in the chloroplast. Phosphatidylglycerol phosphate phosphatase (16:1(9Z)/16:0) chloroplast, no gene assigned.
- 2 H+ + O2 + 2 Reduced ferredoxin + Phosphatidylglycerol(16:1(9Z)/16:0) => 2 H2O + 2 Oxidized ferredoxin + Phosphatidylglycerol(16:1(9Z)/16:1(3E)) in the chloroplast. Phosphatidylglycerol sn-2 palmitoyl delta 3 desaturase (16:1(9Z)/16:1(3E)) chloroplast, encoded by PHATRDRAFT_5271.
- Glycerol 3-phosphate + CDP-1-(11Z)-octadecenoyl,2-hexadecanoyl-sn-glycerol => H+ + CMP + Phosphatidylglycerophosphate (1-(9Z)-octadecenoyl,2-hexadecanoyl, 18:1(9Z)/16:0) in the chloroplast. Phosphatidylglycerol phosphate synthetase (18:1(9Z)/16:0) chloroplast, encoded by PHATRDRAFT_8663.
- H2O + Phosphatidylglycerophosphate (1-(9Z)-octadecenoyl,2-hexadecanoyl, 18:1(9Z)/16:0) => Phosphate + Phosphatidylglycerol (1-(9Z)-octadecenoyl,2-hexadecanoyl, 18:1(9Z)/16:0) in the chloroplast. Phosphatidylglycerol phosphate phosphatase (18:1(9Z)/16:0) chloroplast, no gene assigned.
- 2 H+ + O2 + 2 Reduced ferredoxin + Phosphatidylglycerol (1-(9Z)-octadecenoyl,2-hexadecanoyl, 18:1(9Z)/16:0) => 2 H2O + 2 Oxidized ferredoxin + Phosphatidylglycerol (1-(9Z)-octadecenoyl,2-(3E)-hexadecenoyl, 18:1(9Z)/16:1(3E)) in the chloroplast. Phosphatidylglycerol sn-2 palmitoyl delta 3 desaturase (18:1(9Z)/16:1(3E)) chloroplast, encoded by PHATRDRAFT_5271.
- Glycerol 3-phosphate + CDP-1,2-diacyl-sn-glycerol(20:5(5Z,8Z,11Z,14Z,17Z)/16:0) => H+ + CMP + Phosphatidylglycerophosphate(20:5(5Z,8Z,11Z,14Z,17Z)/16:0) in the chloroplast. Phosphatidylglycerol phosphate synthetase (20:5(5Z,8Z,11Z,14Z,17Z)/16:0) chloroplast, encoded by PHATRDRAFT_8663.
- H2O + Phosphatidylglycerophosphate(20:5(5Z,8Z,11Z,14Z,17Z)/16:0) => Phosphate + Phosphatidylglycerol(20:5(5Z,8Z,11Z,14Z,17Z)/16:0) in the chloroplast. Phosphatidylglycerol phosphate phosphatase (20:5(5Z,8Z,11Z,14Z,17Z)/16:0) chloroplast, no gene assigned.
- 2 H+ + O2 + 2 Reduced ferredoxin + Phosphatidylglycerol(20:5(5Z,8Z,11Z,14Z,17Z)/16:0) => 2 H2O + 2 Oxidized ferredoxin + Phosphatidylglycerol(20:5(5Z,8Z,11Z,14Z,17Z)/16:1(3E)) in the chloroplast. Phosphatidylglycerol sn-2 palmitoyl delta 3 desaturase (20:5(5Z,8Z,11Z,14Z,17Z)/16:1(3E)) chloroplast, encoded by PHATRDRAFT_5271.
- H+ + UDPglucose + Sulfite => H2O + UDP-6-sulfoquinovose in the chloroplast. UDP-sulfoquinovose synthase (EC 3.13.1.1), encoded by PHATRDRAFT_21201.
- ATP + Choline => H+ + ADP + Choline phosphate in the mitochondrion. Choline kinase (EC 2.7.1.32), encoded by PHATRDRAFT_46453.
- Tetradecanoyl-CoA (n-C14:0CoA) + 1-14:0-2-lysophosphatidylcholine => CoA + Phosphatidylcholine(14:0/14:0) in the cytosol. 2-lysophosphatidylcholine O-acyl transferase (14:0/14:0), encoded by PHATRDRAFT_20460.
- Palmitoyl-CoA (n-C16:0CoA) + 1-14:0-2-lysophosphatidylcholine => CoA + Phosphatidylcholine(14:0/16:0) in the cytosol. 2-lysophosphatidylcholine O-acyl transferase (14:0/16:0), encoded by PHATRDRAFT_20460.
- Hexadecenoyl-CoA (n-C16:1CoA) + 1-14:0-2-lysophosphatidylcholine => CoA + Phosphatidylcholine(14:0/16:1(9Z)) in the cytosol. 2-lysophosphatidylcholine O-acyl transferase (14:0/16:1(9Z)), encoded by PHATRDRAFT_20460.
- Octadecanoyl-coa + 1-14:0-2-lysophosphatidylcholine => CoA + Phosphatidylcholine(14:0/18:0) in the cytosol. 2-lysophosphatidylcholine O-acyl transferase (14:0/18:0), encoded by PHATRDRAFT_20460.
- Octadecenoyl-CoA (n-C18:1CoA) + 1-14:0-2-lysophosphatidylcholine => CoA + Phosphatidylcholine(14:0/18:1(9Z)) in the cytosol. 2-lysophosphatidylcholine O-acyl transferase (14:0/18:1(9Z)), encoded by PHATRDRAFT_20460.
- Linoleic coenzyme A + 1-14:0-2-lysophosphatidylcholine => CoA + Phosphatidylcholine(14:0/18:2(9Z,12Z)) in the cytosol. 2-lysophosphatidylcholine O-acyl transferase (14:0/18:2(9Z,12Z)), encoded by PHATRDRAFT_20460.
- Alpha-Linolenoyl-CoA + 1-14:0-2-lysophosphatidylcholine => CoA + Phosphatidylcholine(14:0/18:3(9Z,12Z,15Z)) in the cytosol. 2-lysophosphatidylcholine O-acyl transferase (14:0/18:3(9Z,12Z,15Z)), encoded by PHATRDRAFT_20460.
- Gamma-linolenoyl-CoA + 1-14:0-2-lysophosphatidylcholine => CoA + Phosphatidylcholine(14:0/18:3(6Z,9Z,12Z)) in the cytosol. 2-lysophosphatidylcholine O-acyl transferase (14:0/18:3(6Z,9Z,12Z)), encoded by PHATRDRAFT_20460.
- Timnodonyl coenzyme A + 1-14:0-2-lysophosphatidylcholine => CoA + Phosphatidylcholine(14:0/20:5(5Z,8Z,11Z,14Z,17Z)) in the cytosol. 2-lysophosphatidylcholine O-acyl transferase (14:0/20:5(5Z,8Z,11Z,14Z,17Z)), encoded by PHATRDRAFT_20460.
- Cervonyl coenzyme A + 1-14:0-2-lysophosphatidylcholine => CoA + Phosphatidylcholine(14:0/22:6(4Z,7Z,10Z,13Z,16Z,19Z)) in the cytosol. 2-lysophosphatidylcholine O-acyl transferase (14:0/22:6(4Z,7Z,10Z,13Z,16Z,19Z)), encoded by PHATRDRAFT_20460.
- 1-14:0-2-lysophosphatidylcholine + C20:4-CoA => CoA + Phosphatidylcholine(14:0/20:4(5Z,8Z,11Z,14Z)) in the cytosol. 2-lysophosphatidylcholine O-acyl transferase (14:0/20:4(5Z,8Z,11Z,14Z)), encoded by PHATRDRAFT_20460.
- Tetradecanoyl-CoA (n-C14:0CoA) + 1-16:0-2-lysophosphatidylcholine => CoA + Phosphatidylcholine(16:0/14:0) in the cytosol. 2-lysophosphatidylcholine O-acyl transferase (16:0/14:0), encoded by PHATRDRAFT_20460.
- Palmitoyl-CoA (n-C16:0CoA) + 1-16:0-2-lysophosphatidylcholine => CoA + Phosphatidylcholine(16:0/16:0) in the cytosol. 2-lysophosphatidylcholine O-acyl transferase (16:0/16:0), encoded by PHATRDRAFT_20460.
- Hexadecenoyl-CoA (n-C16:1CoA) + 1-16:0-2-lysophosphatidylcholine => CoA + Phosphatidylcholine(16:0/16:1(9Z)) in the cytosol. 2-lysophosphatidylcholine O-acyl transferase (16:0/16:1(9Z)), encoded by PHATRDRAFT_20460.
- Octadecanoyl-coa + 1-16:0-2-lysophosphatidylcholine => CoA + Phosphatidylcholine(16:0/18:0) in the cytosol. 2-lysophosphatidylcholine O-acyl transferase (16:0/18:0), encoded by PHATRDRAFT_20460.
- Octadecenoyl-CoA (n-C18:1CoA) + 1-16:0-2-lysophosphatidylcholine => CoA + Phosphatidylcholine(16:0/18:1(9Z)) in the cytosol. 2-lysophosphatidylcholine O-acyl transferase (16:0/18:1(9Z)), encoded by PHATRDRAFT_20460.
- Linoleic coenzyme A + 1-16:0-2-lysophosphatidylcholine => CoA + Phosphatidylcholine(16:0/18:2(9Z,12Z)) in the cytosol. 2-lysophosphatidylcholine O-acyl transferase (16:0/18:2(9Z,12Z)), encoded by PHATRDRAFT_20460.
- Alpha-Linolenoyl-CoA + 1-16:0-2-lysophosphatidylcholine => CoA + Phosphatidylcholine(16:0/18:3(9Z,12Z,15Z)) in the cytosol. 2-lysophosphatidylcholine O-acyl transferase (16:0/18:3(9Z,12Z,15Z)), encoded by PHATRDRAFT_20460.
- Gamma-linolenoyl-CoA + 1-16:0-2-lysophosphatidylcholine => CoA + Phosphatidylcholine(16:0/18:3(6Z,9Z,12Z)) in the cytosol. 2-lysophosphatidylcholine O-acyl transferase (16:0/18:3(6Z,9Z,12Z)), encoded by PHATRDRAFT_20460.
- Timnodonyl coenzyme A + 1-16:0-2-lysophosphatidylcholine => CoA + Phosphatidylcholine(16:0/20:5(5Z,8Z,11Z,14Z,17Z)) in the cytosol. 2-lysophosphatidylcholine O-acyl transferase (16:0/20:5(5Z,8Z,11Z,14Z,17Z)), encoded by PHATRDRAFT_20460.
- Cervonyl coenzyme A + 1-16:0-2-lysophosphatidylcholine => CoA + Phosphatidylcholine(16:0/22:6(4Z,7Z,10Z,13Z,16Z,19Z)) in the cytosol. 2-lysophosphatidylcholine O-acyl transferase (16:0/22:6(4Z,7Z,10Z,13Z,16Z,19Z)), encoded by PHATRDRAFT_20460.
- 1-16:0-2-lysophosphatidylcholine + C20:4-CoA => CoA + Phosphatidylcholine(16:0/20:4(5Z,8Z,11Z,14Z)) in the cytosol. 2-lysophosphatidylcholine O-acyl transferase (16:0/20:4(5Z,8Z,11Z,14Z)), encoded by PHATRDRAFT_20460.
- Tetradecanoyl-CoA (n-C14:0CoA) + 1-16:1(9Z)-2-lysophosphatidylcholine => CoA + Phosphatidylcholine(16:1(9Z)/14:0) in the cytosol. 2-lysophosphatidylcholine O-acyl transferase (16:1(9Z)/14:0), encoded by PHATRDRAFT_20460.
- Palmitoyl-CoA (n-C16:0CoA) + 1-16:1(9Z)-2-lysophosphatidylcholine => CoA + Phosphatidylcholine(16:1(9Z)/16:0) in the cytosol. 2-lysophosphatidylcholine O-acyl transferase (16:1(9Z)/16:0), encoded by PHATRDRAFT_20460.
- Hexadecenoyl-CoA (n-C16:1CoA) + 1-16:1(9Z)-2-lysophosphatidylcholine => CoA + Phosphatidylcholine(16:1(9Z)/16:1(9Z)) in the cytosol. 2-lysophosphatidylcholine O-acyl transferase (16:1(9Z)/16:1(9Z)), encoded by PHATRDRAFT_20460.
- Octadecanoyl-coa + 1-16:1(9Z)-2-lysophosphatidylcholine => CoA + Phosphatidylcholine(16:1(9Z)/18:0) in the cytosol. 2-lysophosphatidylcholine O-acyl transferase (16:1(9Z)/18:0), encoded by PHATRDRAFT_20460.
- Octadecenoyl-CoA (n-C18:1CoA) + 1-16:1(9Z)-2-lysophosphatidylcholine => CoA + Phosphatidylcholine(16:1(9Z)/18:1(9Z)) in the cytosol. 2-lysophosphatidylcholine O-acyl transferase (16:1(9Z)/18:1(9Z)), encoded by PHATRDRAFT_20460.
- Linoleic coenzyme A + 1-16:1(9Z)-2-lysophosphatidylcholine => CoA + Phosphatidylcholine(16:1(9Z)/18:2(9Z,12Z)) in the cytosol. 2-lysophosphatidylcholine O-acyl transferase (16:1(9Z)/18:2(9Z,12Z)), encoded by PHATRDRAFT_20460.
- Alpha-Linolenoyl-CoA + 1-16:1(9Z)-2-lysophosphatidylcholine => CoA + Phosphatidylcholine(16:1(9Z)/18:3(9Z,12Z,15Z)) in the cytosol. 2-lysophosphatidylcholine O-acyl transferase (16:1(9Z)/18:3(9Z,12Z,15Z)), encoded by PHATRDRAFT_20460.
- Gamma-linolenoyl-CoA + 1-16:1(9Z)-2-lysophosphatidylcholine => CoA + Phosphatidylcholine(16:1(9Z)/18:3(6Z,9Z,12Z)) in the cytosol. 2-lysophosphatidylcholine O-acyl transferase (16:1(9Z)/18:3(6Z,9Z,12Z)), encoded by PHATRDRAFT_20460.
- Timnodonyl coenzyme A + 1-16:1(9Z)-2-lysophosphatidylcholine => CoA + Phosphatidylcholine(16:1(9Z)/20:5(5Z,8Z,11Z,14Z,17Z)) in the cytosol. 2-lysophosphatidylcholine O-acyl transferase (16:1(9Z)/20:5(5Z,8Z,11Z,14Z,17Z)), encoded by PHATRDRAFT_20460.
- Cervonyl coenzyme A + 1-16:1(9Z)-2-lysophosphatidylcholine => CoA + Phosphatidylcholine(16:1(9Z)/22:6(4Z,7Z,10Z,13Z,16Z,19Z)) in the cytosol. 2-lysophosphatidylcholine O-acyl transferase (16:1(9Z)/22:6(4Z,7Z,10Z,13Z,16Z,19Z)), encoded by PHATRDRAFT_20460.
- 1-16:1(9Z)-2-lysophosphatidylcholine + C20:4-CoA => CoA + Phosphatidylcholine(16:1(9Z)/20:4(5Z,8Z,11Z,14Z)) in the cytosol. 2-lysophosphatidylcholine O-acyl transferase (16:1(9Z)/20:4(5Z,8Z,11Z,14Z)), encoded by PHATRDRAFT_20460.
- Tetradecanoyl-CoA (n-C14:0CoA) + 1-18:0-2-lysophosphatidylcholine => CoA + Phosphatidylcholine(18:0/14:0) in the cytosol. 2-lysophosphatidylcholine O-acyl transferase (18:0/14:0), encoded by PHATRDRAFT_20460.
- Palmitoyl-CoA (n-C16:0CoA) + 1-18:0-2-lysophosphatidylcholine => CoA + Phosphatidylcholine(18:0/16:0) in the cytosol. 2-lysophosphatidylcholine O-acyl transferase (18:0/16:0), encoded by PHATRDRAFT_20460.
- Hexadecenoyl-CoA (n-C16:1CoA) + 1-18:0-2-lysophosphatidylcholine => CoA + Phosphatidylcholine(18:0/16:1(9Z)) in the cytosol. 2-lysophosphatidylcholine O-acyl transferase (18:0/16:1(9Z)), encoded by PHATRDRAFT_20460.
- Octadecanoyl-coa + 1-18:0-2-lysophosphatidylcholine => CoA + Phosphatidylcholine(18:0/18:0) in the cytosol. 2-lysophosphatidylcholine O-acyl transferase (18:0/18:0), encoded by PHATRDRAFT_20460.
- Octadecenoyl-CoA (n-C18:1CoA) + 1-18:0-2-lysophosphatidylcholine => CoA + Phosphatidylcholine(18:0/18:1(9Z)) in the cytosol. 2-lysophosphatidylcholine O-acyl transferase (18:0/18:1(9Z)), encoded by PHATRDRAFT_20460.
- Linoleic coenzyme A + 1-18:0-2-lysophosphatidylcholine => CoA + Phosphatidylcholine(18:0/18:2(9Z,12Z)) in the cytosol. 2-lysophosphatidylcholine O-acyl transferase (18:0/18:2(9Z,12Z)), encoded by PHATRDRAFT_20460.
- Alpha-Linolenoyl-CoA + 1-18:0-2-lysophosphatidylcholine => CoA + Phosphatidylcholine(18:0/18:3(9Z,12Z,15Z)) in the cytosol. 2-lysophosphatidylcholine O-acyl transferase (18:0/18:3(9Z,12Z,15Z)), encoded by PHATRDRAFT_20460.
- Gamma-linolenoyl-CoA + 1-18:0-2-lysophosphatidylcholine => CoA + Phosphatidylcholine(18:0/18:3(6Z,9Z,12Z)) in the cytosol. 2-lysophosphatidylcholine O-acyl transferase (18:0/18:3(6Z,9Z,12Z)), encoded by PHATRDRAFT_20460.
- Timnodonyl coenzyme A + 1-18:0-2-lysophosphatidylcholine => CoA + Phosphatidylcholine(18:0/20:5(5Z,8Z,11Z,14Z,17Z)) in the cytosol. 2-lysophosphatidylcholine O-acyl transferase (18:0/20:5(5Z,8Z,11Z,14Z,17Z)), encoded by PHATRDRAFT_20460.
- Cervonyl coenzyme A + 1-18:0-2-lysophosphatidylcholine => CoA + Phosphatidylcholine(18:0/22:6(4Z,7Z,10Z,13Z,16Z,19Z)) in the cytosol. 2-lysophosphatidylcholine O-acyl transferase (18:0/22:6(4Z,7Z,10Z,13Z,16Z,19Z)), encoded by PHATRDRAFT_20460.
- 1-18:0-2-lysophosphatidylcholine + C20:4-CoA => CoA + Phosphatidylcholine(18:0/20:4(5Z,8Z,11Z,14Z)) in the cytosol. 2-lysophosphatidylcholine O-acyl transferase (18:0/20:4(5Z,8Z,11Z,14Z)), encoded by PHATRDRAFT_20460.
- Tetradecanoyl-CoA (n-C14:0CoA) + 1-18:2(9Z,12Z)-2-lysophosphatidylcholine => CoA + Phosphatidylcholine(18:2(9Z,12Z)/14:0) in the cytosol. 2-lysophosphatidylcholine O-acyl transferase (18:2(9Z,12Z)/14:0), encoded by PHATRDRAFT_20460.
- Palmitoyl-CoA (n-C16:0CoA) + 1-18:2(9Z,12Z)-2-lysophosphatidylcholine => CoA + Phosphatidylcholine(18:2(9Z,12Z)/16:0) in the cytosol. 2-lysophosphatidylcholine O-acyl transferase (18:2(9Z,12Z)/16:0), encoded by PHATRDRAFT_20460.
- Hexadecenoyl-CoA (n-C16:1CoA) + 1-18:2(9Z,12Z)-2-lysophosphatidylcholine => CoA + Phosphatidylcholine(18:2(9Z,12Z)/16:1(9Z)) in the cytosol. 2-lysophosphatidylcholine O-acyl transferase (18:2(9Z,12Z)/16:1(9Z)), encoded by PHATRDRAFT_20460.
- Octadecanoyl-coa + 1-18:2(9Z,12Z)-2-lysophosphatidylcholine => CoA + Phosphatidylcholine(18:2(9Z,12Z)/18:0) in the cytosol. 2-lysophosphatidylcholine O-acyl transferase (18:2(9Z,12Z)/18:0), encoded by PHATRDRAFT_20460.
- Octadecenoyl-CoA (n-C18:1CoA) + 1-18:2(9Z,12Z)-2-lysophosphatidylcholine => CoA + Phosphatidylcholine(18:2(9Z,12Z)/18:1(9Z)) in the cytosol. 2-lysophosphatidylcholine O-acyl transferase (18:2(9Z,12Z)/18:1(9Z)), encoded by PHATRDRAFT_20460.
- Linoleic coenzyme A + 1-18:2(9Z,12Z)-2-lysophosphatidylcholine => CoA + Phosphatidylcholine(18:2(9Z,12Z)/18:2(9Z,12Z)) in the cytosol. 2-lysophosphatidylcholine O-acyl transferase (18:2(9Z,12Z)/18:2(9Z,12Z)), encoded by PHATRDRAFT_20460.
- Alpha-Linolenoyl-CoA + 1-18:2(9Z,12Z)-2-lysophosphatidylcholine => CoA + Phosphatidylcholine(18:2(9Z,12Z)/18:3(9Z,12Z,15Z)) in the cytosol. 2-lysophosphatidylcholine O-acyl transferase (18:2(9Z,12Z)/18:3(9Z,12Z,15Z)), encoded by PHATRDRAFT_20460.
- Gamma-linolenoyl-CoA + 1-18:2(9Z,12Z)-2-lysophosphatidylcholine => CoA + Phosphatidylcholine(18:2(9Z,12Z)/18:3(6Z,9Z,12Z)) in the cytosol. 2-lysophosphatidylcholine O-acyl transferase (18:2(9Z,12Z)/18:3(6Z,9Z,12Z)), encoded by PHATRDRAFT_20460.
- Timnodonyl coenzyme A + 1-18:2(9Z,12Z)-2-lysophosphatidylcholine => CoA + Phosphatidylcholine(18:2(9Z,12Z)/20:5(5Z,8Z,11Z,14Z,17Z)) in the cytosol. 2-lysophosphatidylcholine O-acyl transferase (18:2(9Z,12Z)/20:5(5Z,8Z,11Z,14Z,17Z)), encoded by PHATRDRAFT_20460.
- Cervonyl coenzyme A + 1-18:2(9Z,12Z)-2-lysophosphatidylcholine => CoA + Phosphatidylcholine(18:2(9Z,12Z)/22:6(4Z,7Z,10Z,13Z,16Z,19Z)) in the cytosol. 2-lysophosphatidylcholine O-acyl transferase (18:2(9Z,12Z)/22:6(4Z,7Z,10Z,13Z,16Z,19Z)), encoded by PHATRDRAFT_20460.
- 1-18:2(9Z,12Z)-2-lysophosphatidylcholine + C20:4-CoA => CoA + Phosphatidylcholine(18:2(9Z,12Z)/20:4(5Z,8Z,11Z,14Z)) in the cytosol. 2-lysophosphatidylcholine O-acyl transferase (18:2(9Z,12Z)/20:4(5Z,8Z,11Z,14Z)), encoded by PHATRDRAFT_20460.
- Tetradecanoyl-CoA (n-C14:0CoA) + 1-18:1(9Z)-2-lysophosphatidylcholine => CoA + Phosphatidylcholine(18:1(9Z)/14:0) in the cytosol. 2-lysophosphatidylcholine O-acyl transferase (18:1(9Z)/14:0), encoded by PHATRDRAFT_20460.
- Palmitoyl-CoA (n-C16:0CoA) + 1-18:1(9Z)-2-lysophosphatidylcholine => CoA + Phosphatidylcholine(18:1(9Z)/16:0) in the cytosol. 2-lysophosphatidylcholine O-acyl transferase (18:1(9Z)/16:0), encoded by PHATRDRAFT_20460.
- Hexadecenoyl-CoA (n-C16:1CoA) + 1-18:1(9Z)-2-lysophosphatidylcholine => CoA + Phosphatidylcholine(18:1(9Z)/16:1(9Z)) in the cytosol. 2-lysophosphatidylcholine O-acyl transferase (18:1(9Z)/16:1(9Z)), encoded by PHATRDRAFT_20460.
- Octadecanoyl-coa + 1-18:1(9Z)-2-lysophosphatidylcholine => CoA + Phosphatidylcholine(18:1(9Z)/18:0) in the cytosol. 2-lysophosphatidylcholine O-acyl transferase (18:1(9Z)/18:0), encoded by PHATRDRAFT_20460.
- Octadecenoyl-CoA (n-C18:1CoA) + 1-18:1(9Z)-2-lysophosphatidylcholine => CoA + Phosphatidylcholine(18:1(9Z)/18:1(9Z)) in the cytosol. 2-lysophosphatidylcholine O-acyl transferase (18:1(9Z)/18:1(9Z)), encoded by PHATRDRAFT_20460.
- Linoleic coenzyme A + 1-18:1(9Z)-2-lysophosphatidylcholine => CoA + Phosphatidylcholine(18:1(9Z)/18:2(9Z,12Z)) in the cytosol. 2-lysophosphatidylcholine O-acyl transferase (18:1(9Z)/18:2(9Z,12Z)), encoded by PHATRDRAFT_20460.
- Alpha-Linolenoyl-CoA + 1-18:1(9Z)-2-lysophosphatidylcholine => CoA + Phosphatidylcholine(18:1(9Z)/18:3(9Z,12Z,15Z)) in the cytosol. 2-lysophosphatidylcholine O-acyl transferase (18:1(9Z)/18:3(9Z,12Z,15Z)), encoded by PHATRDRAFT_20460.
- Gamma-linolenoyl-CoA + 1-18:1(9Z)-2-lysophosphatidylcholine => CoA + Phosphatidylcholine(18:1(9Z)/18:3(6Z,9Z,12Z)) in the cytosol. 2-lysophosphatidylcholine O-acyl transferase (18:1(9Z)/18:3(6Z,9Z,12Z)), encoded by PHATRDRAFT_20460.
- Timnodonyl coenzyme A + 1-18:1(9Z)-2-lysophosphatidylcholine => CoA + Phosphatidylcholine(18:1(9Z)/20:5(5Z,8Z,11Z,14Z,17Z)) in the cytosol. 2-lysophosphatidylcholine O-acyl transferase (18:1(9Z)/20:5(5Z,8Z,11Z,14Z,17Z)), encoded by PHATRDRAFT_20460.
- Cervonyl coenzyme A + 1-18:1(9Z)-2-lysophosphatidylcholine => CoA + Phosphatidylcholine(18:1(9Z)/22:6(4Z,7Z,10Z,13Z,16Z,19Z)) in the cytosol. 2-lysophosphatidylcholine O-acyl transferase (18:1(9Z)/22:6(4Z,7Z,10Z,13Z,16Z,19Z)), encoded by PHATRDRAFT_20460.
- 1-18:1(9Z)-2-lysophosphatidylcholine + C20:4-CoA => CoA + Phosphatidylcholine(18:1(9Z)/20:4(5Z,8Z,11Z,14Z)) in the cytosol. 2-lysophosphatidylcholine O-acyl transferase (18:1(9Z)/20:4(5Z,8Z,11Z,14Z)), encoded by PHATRDRAFT_20460.
- Tetradecanoyl-CoA (n-C14:0CoA) + 1-20:5(5Z,8Z,11Z,14Z,17Z)-2-lysophosphatidylcholine => CoA + Phosphatidylcholine(20:5(5Z,8Z,11Z,14Z,17Z)/14:0) in the cytosol. 2-lysophosphatidylcholine O-acyl transferase (20:5(5Z,8Z,11Z,14Z,17Z)/14:0), encoded by PHATRDRAFT_20460.
- Palmitoyl-CoA (n-C16:0CoA) + 1-20:5(5Z,8Z,11Z,14Z,17Z)-2-lysophosphatidylcholine => CoA + Phosphatidylcholine(20:5(5Z,8Z,11Z,14Z,17Z)/16:0) in the cytosol. 2-lysophosphatidylcholine O-acyl transferase (20:5(5Z,8Z,11Z,14Z,17Z)/16:0), encoded by PHATRDRAFT_20460.
- Hexadecenoyl-CoA (n-C16:1CoA) + 1-20:5(5Z,8Z,11Z,14Z,17Z)-2-lysophosphatidylcholine => CoA + Phosphatidylcholine(20:5(5Z,8Z,11Z,14Z,17Z)/16:1(9Z)) in the cytosol. 2-lysophosphatidylcholine O-acyl transferase (20:5(5Z,8Z,11Z,14Z,17Z)/16:1(9Z)), encoded by PHATRDRAFT_20460.
- Octadecanoyl-coa + 1-20:5(5Z,8Z,11Z,14Z,17Z)-2-lysophosphatidylcholine => CoA + Phosphatidylcholine(20:5(5Z,8Z,11Z,14Z,17Z)/18:0) in the cytosol. 2-lysophosphatidylcholine O-acyl transferase (20:5(5Z,8Z,11Z,14Z,17Z)/18:0), encoded by PHATRDRAFT_20460.
- Octadecenoyl-CoA (n-C18:1CoA) + 1-20:5(5Z,8Z,11Z,14Z,17Z)-2-lysophosphatidylcholine => CoA + Phosphatidylcholine(20:5(5Z,8Z,11Z,14Z,17Z)/18:1(9Z)) in the cytosol. 2-lysophosphatidylcholine O-acyl transferase (20:5(5Z,8Z,11Z,14Z,17Z)/18:1(9Z)), encoded by PHATRDRAFT_20460.
- Linoleic coenzyme A + 1-20:5(5Z,8Z,11Z,14Z,17Z)-2-lysophosphatidylcholine => CoA + Phosphatidylcholine(20:5(5Z,8Z,11Z,14Z,17Z)/18:2(9Z,12Z)) in the cytosol. 2-lysophosphatidylcholine O-acyl transferase (20:5(5Z,8Z,11Z,14Z,17Z)/18:2(9Z,12Z)), encoded by PHATRDRAFT_20460.
- Alpha-Linolenoyl-CoA + 1-20:5(5Z,8Z,11Z,14Z,17Z)-2-lysophosphatidylcholine => CoA + Phosphatidylcholine(20:5(5Z,8Z,11Z,14Z,17Z)/18:3(9Z,12Z,15Z)) in the cytosol. 2-lysophosphatidylcholine O-acyl transferase (20:5(5Z,8Z,11Z,14Z,17Z)/18:3(9Z,12Z,15Z)), encoded by PHATRDRAFT_20460.
- Gamma-linolenoyl-CoA + 1-20:5(5Z,8Z,11Z,14Z,17Z)-2-lysophosphatidylcholine => CoA + Phosphatidylcholine(20:5(5Z,8Z,11Z,14Z,17Z)/18:3(6Z,9Z,12Z)) in the cytosol. 2-lysophosphatidylcholine O-acyl transferase (20:5(5Z,8Z,11Z,14Z,17Z)/18:3(6Z,9Z,12Z)), encoded by PHATRDRAFT_20460.
- Timnodonyl coenzyme A + 1-20:5(5Z,8Z,11Z,14Z,17Z)-2-lysophosphatidylcholine => CoA + Phosphatidylcholine(20:5(5Z,8Z,11Z,14Z,17Z)/20:5(5Z,8Z,11Z,14Z,17Z)) in the cytosol. 2-lysophosphatidylcholine O-acyl transferase (20:5(5Z,8Z,11Z,14Z,17Z)/20:5(5Z,8Z,11Z,14Z,17Z)), encoded by PHATRDRAFT_20460.
- Cervonyl coenzyme A + 1-20:5(5Z,8Z,11Z,14Z,17Z)-2-lysophosphatidylcholine => CoA + Phosphatidylcholine(20:5(5Z,8Z,11Z,14Z,17Z)/22:6(4Z,7Z,10Z,13Z,16Z,19Z)) in the cytosol. 2-lysophosphatidylcholine O-acyl transferase (20:5(5Z,8Z,11Z,14Z,17Z)/22:6(4Z,7Z,10Z,13Z,16Z,19Z)), encoded by PHATRDRAFT_20460.
- 1-20:5(5Z,8Z,11Z,14Z,17Z)-2-lysophosphatidylcholine + C20:4-CoA => CoA + Phosphatidylcholine(20:5(5Z,8Z,11Z,14Z,17Z)/20:4(5Z,8Z,11Z,14Z)) in the cytosol. 2-lysophosphatidylcholine O-acyl transferase (20:5(5Z,8Z,11Z,14Z,17Z)/20:4(5Z,8Z,11Z,14Z)), encoded by PHATRDRAFT_20460.
- Tetradecanoyl-CoA (n-C14:0CoA) + 1-22:6(4Z,7Z,10Z,13Z,16Z,19Z)-2-lysophosphatidylcholine => CoA + Phosphatidylcholine(22:6(4Z,7Z,10Z,13Z,16Z,19Z)/14:0) in the cytosol. 2-lysophosphatidylcholine O-acyl transferase (22:6(4Z,7Z,10Z,13Z,16Z,19Z)/14:0), encoded by PHATRDRAFT_20460.
- Palmitoyl-CoA (n-C16:0CoA) + 1-22:6(4Z,7Z,10Z,13Z,16Z,19Z)-2-lysophosphatidylcholine => CoA + Phosphatidylcholine(22:6(4Z,7Z,10Z,13Z,16Z,19Z)/16:0) in the cytosol. 2-lysophosphatidylcholine O-acyl transferase (22:6(4Z,7Z,10Z,13Z,16Z,19Z)/16:0), encoded by PHATRDRAFT_20460.
- Hexadecenoyl-CoA (n-C16:1CoA) + 1-22:6(4Z,7Z,10Z,13Z,16Z,19Z)-2-lysophosphatidylcholine => CoA + Phosphatidylcholine(22:6(4Z,7Z,10Z,13Z,16Z,19Z)/16:1(9Z)) in the cytosol. 2-lysophosphatidylcholine O-acyl transferase (22:6(4Z,7Z,10Z,13Z,16Z,19Z)/16:1(9Z)), encoded by PHATRDRAFT_20460.
- Octadecanoyl-coa + 1-22:6(4Z,7Z,10Z,13Z,16Z,19Z)-2-lysophosphatidylcholine => CoA + Phosphatidylcholine(22:6(4Z,7Z,10Z,13Z,16Z,19Z)/18:0) in the cytosol. 2-lysophosphatidylcholine O-acyl transferase (22:6(4Z,7Z,10Z,13Z,16Z,19Z)/18:0), encoded by PHATRDRAFT_20460.
- Octadecenoyl-CoA (n-C18:1CoA) + 1-22:6(4Z,7Z,10Z,13Z,16Z,19Z)-2-lysophosphatidylcholine => CoA + Phosphatidylcholine(22:6(4Z,7Z,10Z,13Z,16Z,19Z)/18:1(9Z)) in the cytosol. 2-lysophosphatidylcholine O-acyl transferase (22:6(4Z,7Z,10Z,13Z,16Z,19Z)/18:1(9Z)), encoded by PHATRDRAFT_20460.
- Linoleic coenzyme A + 1-22:6(4Z,7Z,10Z,13Z,16Z,19Z)-2-lysophosphatidylcholine => CoA + Phosphatidylcholine(22:6(4Z,7Z,10Z,13Z,16Z,19Z)/18:2(9Z,12Z)) in the cytosol. 2-lysophosphatidylcholine O-acyl transferase (22:6(4Z,7Z,10Z,13Z,16Z,19Z)/18:2(9Z,12Z)), encoded by PHATRDRAFT_20460.
- Alpha-Linolenoyl-CoA + 1-22:6(4Z,7Z,10Z,13Z,16Z,19Z)-2-lysophosphatidylcholine => CoA + Phosphatidylcholine(22:6(4Z,7Z,10Z,13Z,16Z,19Z)/18:3(9Z,12Z,15Z)) in the cytosol. 2-lysophosphatidylcholine O-acyl transferase (22:6(4Z,7Z,10Z,13Z,16Z,19Z)/18:3(9Z,12Z,15Z)), encoded by PHATRDRAFT_20460.